Reactions with no subsystem in Yersinia enterocolitica subsp. palearctica serotype O:3 (strain DSM 13030 / CIP 106945 / Y11)
Subsystem of Path2Models BMID000000142626, a genome-scale metabolic model of Yersinia enterocolitica subsp. palearctica serotype O:3 (strain DSM 13030 / CIP 106945 / Y11). It holds 21 reactions and 51 genes.

reaction | equation | compartment | EC | gene rule | PMID
MNXR56677_i: succinate:acceptor oxidoreductase | AH2 + fumarate(2-) <-> succinate(2-) + an oxidized electron acceptor | intracellular | 1.3.99.1 | Y11_RS08735 or sdhA or sdhD or sdhC or frdD or frdC or Y11_RS17095 or frdA | -
MNXR15065_i: R02508 | H(+) + succinate(2-) + cystathionine <-> L-cysteine zwitterion + O-succinyl-L-homoserinate(1-) | intracellular | 2.5.1.48 | metB | -
MNXR15807_i: O3-acetyl-L-serine:thiosulfate 2-amino-2-carboxyethyltransferase (reducing, L-cysteine-forming) | H(+) + thioredoxin + trioxidosulfanidosulfate(1-) + O-acetyl-L-serine zwitterion <-> thioredoxin disulfide + acetate + L-cysteine zwitterion + HSO(3)(-) | intracellular | 2.5.1.47, 2.5.1.49, 4.2.99.8 | cysM or cysK or Y11_RS09610 or Y11_RS02745 | -
MNXR1171_i: citrate oxaloacetate-lyase (forming acetate from the pro-S carboxymethyl group of citrate) | citrate <-> acetate + oxaloacetate | intracellular | 4.1.3.6 | citF or Y11_RS07180 or citD or Y11_RS08755 | -
MNXR4427_i: methanol:hydrogen-peroxide oxidoreductase | 2 H2O + formaldehyde <-> methanol + hydrogen peroxide | intracellular | 1.11.1.21, 1.11.1.6, 1.11.1.7 | katA | -
MNXR17316_i: R07462 | C15814 <-> C15815 | intracellular | 2.7.7.73 | Y11_RS16590 | -
MNXR17319_i: R07465 | 2-iminoacetate + C15815 + L-tyrosine zwitterion <-> 4-methyl-5-(2-phosphonatooxyethyl)thiazole(2-) | intracellular | - | Y11_RS16580 | -
MNXR17318_i: R07464 | 4-methyl-5-(2-phosphonatooxyethyl)thiazole(2-) <-> C15815 + 1-deoxy-D-xylulose 5-phosphate(2-) + L-tyrosine zwitterion | intracellular | - | Y11_RS16580 or thiH | -
MNXR14767_i: Cystathionine L-homocysteine-lyase (deaminating) | H2O + cystathionine <-> homocysteine zwitterion + NH4(+) + pyruvate | intracellular | 4.4.1.8 | Y11_RS04655 or metC | -
MNXR56370_i: 2-Acetolactate pyruvate-lyase (carboxylating) | pyruvate + 2-Hydroxyethyl-ThPP <-> H(+) + 2-acetyllactate + Thiamine diphosphate | intracellular | 2.2.1.6 | ilvN or ilvB or alsS or ilvG or ilvM or ilvI or ilvN | -
MNXR4132_i: pyruvate:NAD+ 2-oxidoreductase (CoA-acetylating) | CoA + pyruvate + NAD(+) <-> NADH(2-) + CO(2) + acetyl-CoA(4-) | intracellular | 1.2.1.-, 1.2.1.51, 1.2.4.1, 1.8.1.4, 2.3.1.12 | pflB or Y11_RS13210 or pflB or Y11_RS18455 or aceE or aceF or lpdA | -
MNXR48676_i: Acetyl-CoA:carbon-dioxide ligase (ADP-forming) | acetyl-CoA(4-) + Carboxybiotin-carboxyl-carrier protein <-> malonyl-CoA(5-) + Holo-[carboxylase] | intracellular | 6.4.1.2 | accD or accB or accC or accA | -
MNXR48675_i: biotin-carboxyl-carrier-protein:carbon-dioxide ligase (ADP-forming) | ATP + bicarbonate + Holo-[carboxylase] <-> Carboxybiotin-carboxyl-carrier protein + ADP + phosphate | intracellular | 6.3.4.14 | accC or accD or accB or accA | -
MNXR595_i: 2-Oxoglutarate dehydrogenase complex | CoA + 2-oxoglutarate + NAD(+) <-> NADH(2-) + CO(2) + succinyl-CoA(5-) | intracellular | 1.2.1.52, 1.2.4.2, 1.8.1.4, 2.3.1.61 | odhB or sucA or Y11_RS13210 or lpdA | -
MNXR48458_i: 2-oxoglutarate:[dihydrolipoyllysine-residue succinyltransferase]-lipoyllysine 2-oxidoreductase (decarboxylating, acceptor-succinylating) | 2 H(+) + 2-oxoglutarate + Enzyme N6-(lipoyl)lysine <-> CO(2) + [Dihydrolipoyllysine-residue succinyltransferase] S-succinyldihydrolipoyllysine | intracellular | 1.2.4.2 | odhB or sucA or Y11_RS13210 or lpdA | -
MNXR55423_i: R09094 | H(+) + formate <-> CO(2) + H2 | intracellular | - | fdhF or fdnG or fdxH or fdoI | -
MNXR5662_i: RXN-13158.c | NAD(+) + (2R,3S)-3-isopropylmalate(2-) <-> NADH(2-) + CO(2) + 4-methyl-2-oxopentanoate | intracellular | 1.1.1.85 | leuB | -
MNXR2968_i: L-Histidinol:NAD+ oxidoreductase | 3 H(+) + 2 NADH(2-) + L-histidine zwitterion <-> L-histidinol(1+) + H2O + 2 NAD(+) | intracellular | 1.1.1.23 | hisD | -
MNXR30608_i: citrate hydroxymutase | isocitrate(3-) <-> citrate | intracellular | 4.2.1.3 | acnA or acnB | -
MNXR6217_i: 3-isopropylmalate dehydratase | (2S)-2-isopropylmalate(2-) <-> (2R,3S)-3-isopropylmalate(2-) | intracellular | 4.2.1.33 | leuC or leuD | -
BIOMASS_REACTION | glycine + L-tyrosine zwitterion + L-aspartate(1-) + L-lysinium(1+) + L-threonine zwitterion + L-isoleucine zwitterion + L-leucine zwitterion + L-valine zwitterion + L-argininium(1+) + L-asparagine zwitterion + glutamate(1-) + L-glutamine zwitterion + L-proline + L-histidine zwitterion + L-alanine zwitterion + L-serine + L-cysteine zwitterion + L-methionine zwitterion + L-phenylalanine + L-tryptophan zwitterion + AMP + GMP(3-) + CMP + UMP(2-) + dAMP + dGMP(2-) + dCMP(2-) + dTMP + glycogen + ATP -> ADP + phosphate + biomass | biomass | - | - | -